# Sulfur cycle - Xylophilus rhododendri
KEGG pathway xyk01320
Organism: Xylophilus rhododendri (Prokaryotes > Bacteria > Betaproteobacteria > Xylophilus)
Projected from a reference pathway through KEGG orthologs, so not all of it need apply to this organism.
Class: Pathway map

Sulfur is one of the six most common chemical elements CHNOPS that constitute living organisms. This map shows a biogeochemical cycle of sulfur compounds and how different microorganisms are responsible for chemical transformations under different environments including atmospheric, hydrospheric and lithospheric environments. Details of chemical reactions and responsible enzymes are shown in map00920 for Sulfur metabolism. Here chemical transformations are represented by KEGG modules, including sulfur reduction from elemental sulfur to hydrogen sulfide by sulfur-reducing bacteria and archaea, sulfide oxidation from hydrogen sulfide to elemental sulfur by sulfur-oxidizing phototrophs, sulfur oxidataion from thiosulfate to sulfate by sulfur-oxidizing chemotrophs, dissimilatory sulfate reduction by sulfate-reducing bacteria and archaea, and assimilatory sulfate reduction by both prokaryotes and eukaryotes excluding animals.

## Assimilatory sulfate reduction, sulfate => H2S (module M00176, partly present)
1. Sulfate => Adenylyl sulfate. ATP + Sulfate <=> Diphosphate + Adenylyl sulfate (R00529, EC 2.7.7.4). Catalysed by sulfate adenylyltransferase subunit 1: GT347_00375; sulfate adenylyltransferase subunit 2: cysD (GT347_00370).
2. Adenylyl sulfate => 3'-Phosphoadenylyl sulfate. Reaction R00509. No gene is listed for this step.
3. 3'-Phosphoadenylyl sulfate => Sulfite. Thioredoxin + 3'-Phosphoadenylyl sulfate <=> Thioredoxin disulfide + Sulfite + Adenosine 3',5'-bisphosphate (R02021, EC 1.8.4.8). Catalysed by phosphoadenosine phosphosulfate reductase: GT347_00365.
4. Sulfite => Hydrogen sulfide. Hydrogen sulfide + 3 NADP+ + 3 H2O <=> Sulfite + 3 NADPH + 3 H+ (R00858, EC 1.8.1.2). Catalysed by sulfite reductase (NADPH) flavoprotein alpha-component: GT347_20745; sulfite reductase (NADPH) hemoprotein beta-component: GT347_00355.

## Further reactions
- Thiosulfate => Sulfate. Thiosulfate + 5 H2O + 8 Ferricytochrome c <=> 2 Sulfate + 8 Ferrocytochrome c + 10 H+ (R10151). Catalysed by sulfane dehydrogenase subunit SoxC: soxC (GT347_19100); S-disulfanyl-L-cysteine oxidoreductase SoxD: GT347_19105.
